One subsystem of AGORA2 Enterococcus faecium U0317, a genome-scale metabolic model of Enterococcus faecium U0317, version 2.01: 9 reactions and 12 genes.

1. Lysine biosynthesis AAA pathway 2/AcetylCoA to Lysine
   N2-Acetyl-L-aminoadipyl-delta-phosphate + Nicotinamide adenine dinucleotide phosphate - reduced → N2-Acetyl-L-aminoadipate semialdehyde + Nicotinamide adenine dinucleotide phosphate + hydrogenphosphate  (cytosol)
   Genes: EFMU0317_RS12590 or E6A31_RS02070

2. N2-(D-1-carboxylethyl)-L-lysine:NADP+ oxidoreductase (L-lysine-forming)
   Water + Lysopine + Nicotinamide adenine dinucleotide phosphate ⇌ proton + L-lysine + Nicotinamide adenine dinucleotide phosphate - reduced + Pyruvate  (cytosol)
   Genes: proC or EFMU0317_RS16810

3. lysine decarboxylase, EC 4.1.1.18
   proton + L-lysine → 1,5-Diaminopentane + Carbon dioxide  (cytosol)

4. 4-hydroxy-tetrahydrodipicolinate synthase
   L-Aspartate 4-semialdehyde + Pyruvate ⇌ 4-hydroxy-tetrahydrodipicolinate + Water + proton  (cytosol)
   Genes: 547468.4.1719.peg or 547468.4.798.peg

5. 4-hydroxy-tetrahydrodipicolinate reductase
   4-hydroxy-tetrahydrodipicolinate + proton + Nicotinamide adenine dinucleotide - reduced ⇌ Water + Nicotinamide adenine dinucleotide + 2,3,4,5-Tetrahydrodipicolinate  (cytosol)
   Genes: 547468.4.1720.peg

6. L,L-diaminopimelate aminotransferase (irreversible)
   L-glutamate + Water + proton + 2,3,4,5-Tetrahydrodipicolinate → LL-2,6-Diaminoheptanedioate + 2-Oxoglutarate  (cytosol)
   Genes: 547468.4.1721.peg

7. diaminopimelate epimerase, EC 5.1.1.7
   LL-2,6-Diaminoheptanedioate ⇌ meso-2,6-Diaminoheptanedioate  (cytosol)
   Genes: WP_002286881.1 or EFMU0317_RS12570

8. Acetyl-L,L-diaminopimelate aminotransferase, EC 2.6.1.-
   2-Oxoglutarate + N6-Acetyl-LL-2,6-diaminoheptanedioate ⇌ N Acetyl L 2 amino 6 oxopimelate + L-glutamate  (cytosol)
   Genes: 547468.4.1724.peg

9. N-acetyl-L,L-diaminopimelate deacetylase irreversible
   Water + N6-Acetyl-LL-2,6-diaminoheptanedioate → LL-2,6-Diaminoheptanedioate + Acetate  (cytosol)
   Genes: 547468.4.1718_17.peg

Subsystem: Lysine metabolism